One subsystem of Path2Models BMID000000141363, a genome-scale metabolic model of Rubrivivax gelatinosus (strain NBRC 100245 / IL144): 89 reactions and 72 genes.
The model assigns no subsystems; reactions are grouped by the KEGG pathway of their KEGG reaction, so a group may be only a fragment of its pathway. Arrows are two-way because the pipeline did not curate directions.

- pyruvate + ATP <=> H(+) + ADP + phosphoenolpyruvate in the intracellular. ATP:pyruvate 2-O-phosphotransferase (EC 2.7.1.40), encoded by RGE_04640 or RGE_22610 or RGE_27600 or RGE_27220.
- H(+) + pyruvate + GTP <=> H(+) + GDP(2-) + phosphoenolpyruvate in the intracellular. GTP:pyruvate 2-O-phosphotransferase (EC 2.7.1.40), encoded by RGE_04640 or RGE_22610 or RGE_27600.
- thioredoxin + GDP(2-) <=> thioredoxin disulfide + H2O + dGDP in the intracellular. 2'-Deoxyguanosine 5'-diphosphate:oxidized-thioredoxin 2'-oxidoreductase (EC 1.17.4.1), encoded by RGE_23000 or RGE_42310 or RGE_42320.
- dGDP + ADP <=> ATP + dGMP(2-) in the intracellular. ATP:dGMP phosphotransferase (EC 2.7.4.12, 2.7.4.8), encoded by RGE_35660.
- H2O + dGMP(2-) <=> 2'-deoxyguanosine + phosphate in the intracellular. 2'-Deoxyguanosine 5'-monophosphate phosphohydrolase (EC 3.1.3.2, 3.1.3.31, 3.1.3.5, 3.1.3.6, 3.6.1.11), encoded by RGE_05350 or RGE_07790 or RGE_33360 or RGE_45750.
- guanine + 2-deoxy-alpha-D-ribose 1-phosphate(2-) <=> 2'-deoxyguanosine + phosphate in the intracellular. Deoxyguanosine:orthophosphate ribosyltransferase (EC 2.4.2.1, 2.4.2.4), encoded by RGE_45580.
- H2O + dGTP(3-) <=> H(+) + triphosphate(4-) + 2'-deoxyguanosine in the intracellular. dGTP triphosphohydrolase (EC 3.1.5.1), encoded by RGE_08260.
- H(+) + dGMP(2-) + ADP <=> ATP + 2'-deoxyguanosine in the intracellular. ATP:deoxyguanosine 5'-phosphotransferase (EC 2.7.1.113, 2.7.1.74), encoded by RGE_05350 or RGE_07790 or RGE_33360 or RGE_45750.
- H2O + dGTP(3-) <=> H(+) + diphosphate(3-) + dGMP(2-) in the intracellular. 2'-Deoxyguanosine 5'-triphosphate diphosphohydrolase (EC 3.5.4.25, 3.6.1.-, 3.6.1.19, 3.6.1.23, 3.6.1.55, 3.6.1.56), encoded by RGE_35470.
- H2O + L-glutamine zwitterion + 5-phosphoribosyl diphosphate <=> diphosphate(3-) + 5-phosphonato-D-ribosylaminium(1-) + L-glutamate in the intracellular. 5-phosphoribosylamine:diphosphate phospho-alpha-D-ribosyltransferase (glutamate-amidating) (EC 2.4.2.14), encoded by RGE_12600.
- H2O + 5'-xanthylate(2-) + ATP + L-glutamine zwitterion <=> 2 H(+) + diphosphate(3-) + GMP(3-) + AMP + L-glutamate in the intracellular. Xanthosine-5'-phosphate:L-glutamine amido-ligase (AMP-forming) (EC 6.3.4.1, 6.3.5.2), encoded by RGE_30950.
- H2O + ATP + L-glutamine zwitterion + N(2)-formyl-N(1)-(5-phospho-D-ribosyl)glycinamide(2-) <=> H(+) + 2-(Formamido)-N1-(5-prime-phosphoribosyl)acetamidine + ADP + L-glutamate + phosphate in the intracellular. 5'-Phosphoribosylformylglycinamide:L-glutamine amido-ligase (ADP-forming) (EC 6.3.5.3), encoded by RGE_23840.
- H(+) + ATP + 2-(Formamido)-N1-(5-prime-phosphoribosyl)acetamidine <=> H(+) + 5-amino-1-(5-phosphonato-D-ribosyl)imidazol-3-ium + ADP + phosphate in the intracellular. 2-(Formamido)-N1-(5-phosphoribosyl)acetamidine cyclo-ligase (ADP-forming) (EC 6.3.3.1), encoded by RGE_33010.
- 2 H(+) + 5-carboxylatoamino-1-(5-O-phosphonato-D-ribosyl)imidazole(3-) + ADP + phosphate <=> ATP + 5-amino-1-(5-phosphonato-D-ribosyl)imidazol-3-ium + bicarbonate in the intracellular. 5-amino-1-(5-phospho-D-ribosyl)imidazole:carbon-dioxide ligase (ADP-forming) (EC 6.3.4.18), encoded by RGE_04690.
- 2 H(+) + GMP(3-) + NADPH <=> IMP(2-) + NH4(+) + NADP(+) in the intracellular. inosine-5'-phosphate:NADP+ oxidoreductase (aminating) (EC 1.6.6.8, 1.7.1.7), encoded by RGE_33930.
- H(+) + IMP(2-) + L-aspartate(1-) + GTP <=> 2 H(+) + GDP(2-) + N(6)-(1,2-dicarboxylatoethyl)-AMP(4-) + phosphate in the intracellular. IMP:L-aspartate ligase (GDP-forming) (EC 6.3.4.4), encoded by RGE_27450.
- AMP + fumarate(2-) <=> N(6)-(1,2-dicarboxylatoethyl)-AMP(4-) in the intracellular. N6-(1,2-dicarboxyethyl)AMP AMP-lyase (fumarate-forming) (EC 4.3.2.2), encoded by RGE_45860.
- H(+) + GMP(3-) + ATP <=> GDP(2-) + ADP in the intracellular. ATP:GMP phosphotransferase (EC 2.7.4.8), encoded by RGE_35660.
- A 3'-phosphopolynucleotide + phosphate <=> GDP(2-) + A 3'-phosphopolynucleotide in the intracellular. polyribonucleotide:phosphate guanylyltransferase (EC 2.7.7.8), encoded by RGE_15530.
- A 3'-phosphopolynucleotide + phosphate <=> A 3'-phosphopolynucleotide + ADP in the intracellular. polyribonucleotide:phosphate adenylyltransferase (EC 2.7.7.8), encoded by RGE_15530.
- ATP + A 3'-phosphopolynucleotide <=> diphosphate(3-) + A 3'-phosphopolynucleotide in the intracellular. ATP:polynucleotide adenylyltransferase (EC 2.7.7.19, 2.7.7.48, 2.7.7.6), encoded by RGE_03200 or RGE_03210 or RGE_03560 or RGE_35670.
- A 3'-phosphopolynucleotide + GTP <=> diphosphate(3-) + A 3'-phosphopolynucleotide in the intracellular. GTP:RNA guanylyltransferase (DNA-directed) (EC 2.7.7.48, 2.7.7.6), encoded by RGE_03200 or RGE_03210 or RGE_03560 or RGE_35670.
- diphosphate(3-) + DNA <=> dATP + DNA in the intracellular. Deoxyadenosine 5'-triphosphate:DNA deoxynucleotidyltransferase (DNA-directed) (EC 2.7.7.7), encoded by RGE_00020 or RGE_13680 or RGE_18670 or RGE_26080 or RGE_29130 or RGE_33000 or RGE_33870 or RGE_43320 or RGE_45180.
- thioredoxin + ATP <=> thioredoxin disulfide + H2O + dATP in the intracellular. 2'-Deoxyadenosine 5'-triphosphate:oxydized-thioredoxin 2'-oxidoreductase (EC 1.17.4.2), encoded by RGE_03830.
- ATP + dADP <=> dATP + ADP in the intracellular. ATP:dADP phosphotransferase (EC 2.7.4.6), encoded by RGE_27600 or RGE_04640 or RGE_22610.
- pyruvate + dATP <=> H(+) + dADP + phosphoenolpyruvate in the intracellular. dATP:pyruvate 2-O-phosphotransferase (EC 2.7.1.40), encoded by RGE_04640 or RGE_22610 or RGE_27600.
- thioredoxin + ADP <=> thioredoxin disulfide + H2O + dADP in the intracellular. 2'-Deoxyadenosine 5'-diphosphate:oxidized-thioredoxin 2'-oxidoreductase (EC 1.17.4.1), encoded by RGE_23000 or RGE_42310 or RGE_42320.
- dADP + ADP <=> ATP + dAMP in the intracellular. ATP:dAMP phosphotransferase (EC 2.7.4.11, 2.7.4.3), encoded by RGE_32030.
- H2O + dAMP <=> 2'-deoxyadenosine + phosphate in the intracellular. 2'-Deoxyadenosine 5'-monophosphate phosphohydrolase (EC 3.1.3.5), encoded by RGE_05350 or RGE_07790 or RGE_33360 or RGE_45750.
- H(+) + H2O + 2'-deoxyadenosine <=> NH4(+) + 2'-deoxyinosine in the intracellular. Deoxyadenosine aminohydrolase (EC 3.5.4.17, 3.5.4.4), encoded by RGE_39460 or RGE_45520.
- hypoxanthine + 2-deoxy-alpha-D-ribose 1-phosphate(2-) <=> phosphate + 2'-deoxyinosine in the intracellular. Deoxyinosine:orthophosphate ribosyltransferase (EC 2.4.2.1, 2.4.2.4), encoded by RGE_45580.
- H(+) + H2O + adenosine <=> NH4(+) + inosine in the intracellular. Adenosine aminohydrolase (EC 3.5.4.4), encoded by RGE_39460 or RGE_45520.
- inosine + phosphate <=> IMP(2-) + H2O in the intracellular. Inosine 5'-monophosphate phosphohydrolase (EC 3.1.3.1, 3.1.3.31, 3.1.3.5), encoded by RGE_05350 or RGE_07790 or RGE_33360 or RGE_45750.
- H(+) + NADH(2-) + 5'-xanthylate(2-) <=> IMP(2-) + H2O + NAD(+) in the intracellular. IMP:NAD+ oxidoreductase (EC 1.1.1.205), encoded by RGE_30970.
- H2O + ITP(3-) <=> H(+) + diphosphate(3-) + IMP(2-) in the intracellular. Inosine 5'-triphosphate pyrophosphohydrolase (EC 3.6.1.-, 3.6.1.19, 3.6.1.8), encoded by RGE_35470.
- IMP(2-) + H2O <=> 5-formamido-1-(5-phospho-D-ribosyl)imidazole-4-carboxamide(2-) in the intracellular. IMP 1,2-hydrolase (decyclizing) (EC 2.1.2.3, 3.5.4.10), encoded by RGE_10210.
- 10-formyltetrahydrofolate(2-) + 5-amino-1-(5-phospho-D-ribosyl)imidazole-4-carboxamide(2-) <=> 5-formamido-1-(5-phospho-D-ribosyl)imidazole-4-carboxamide(2-) + (6S)-5,6,7,8-tetrahydrofolate in the intracellular. 10-Formyltetrahydrofolate:5'-phosphoribosyl-5-amino-4-imidazolecarboxamide formyltransferase (EC 2.1.2.3), encoded by RGE_10210 or RGE_05030 or RGE_29000 or RGE_34200.
- ATP + 5-amino-1-(5-phospho-D-ribosyl)imidazole-4-carboxamide(2-) + formate <=> 5-formamido-1-(5-phospho-D-ribosyl)imidazole-4-carboxamide(2-) + ADP + phosphate in the intracellular. 5-formaminoimidazole-4-carboxamide-1-beta-D-ribofuranosyl 5'-monophosphate synthetase (EC 6.3.4.-), encoded by RGE_10210.
- H(+) + N(2)-formyl-N(1)-(5-phospho-D-ribosyl)glycinamide(2-) + (6S)-5,6,7,8-tetrahydrofolate <=> 10-formyltetrahydrofolate(2-) + N(1)-(5-phospho-D-ribosyl)glycinamide(1-) in the intracellular. 10-Formyltetrahydrofolate:5'-phosphoribosylglycinamide formyltransferase (EC 2.1.2.2), encoded by RGE_05030 or RGE_34200 or RGE_10210 or RGE_29000.
- H(+) + N(1)-(5-phospho-D-ribosyl)glycinamide(1-) + ADP + phosphate <=> glycine + ATP + 5-phosphonato-D-ribosylaminium(1-) in the intracellular. 5-Phospho-D-ribosylamine:glycine ligase (ADP-forming) (EC 6.3.4.13), encoded by RGE_38530.
- adenine + 5-phosphoribosyl diphosphate <=> diphosphate(3-) + AMP in the intracellular. AMP:diphosphate phospho-D-ribosyltransferase (EC 2.4.2.7, 2.4.2.8), encoded by RGE_47000.
- 2 H(+) + diphosphate(3-) + GMP(3-) + AMP <=> NH4(+) + 5'-xanthylate(2-) + ATP in the intracellular. Xanthosine-5'-phosphate:ammonia ligase (AMP-forming) (EC 6.3.4.1, 6.3.5.2), encoded by RGE_30950.
- 2 H(+) + urea + H2O <=> CO(2) + 2 NH4(+) in the intracellular. Urea amidohydrolase (EC 3.5.1.5), encoded by RGE_40070 or RGE_40080 or RGE_40090.
- 2 H(+) + carbamoyl phosphate(2-) + ADP <=> CO(2) + NH4(+) + ATP in the intracellular. ATP:carbamate phosphotransferase (EC 2.7.2.2), encoded by RGE_08870.
- H2O + 5'-xanthylate(2-) <=> xanthosine + phosphate in the intracellular. Xanthosine 5'-phosphate phosphohydrolase (EC 3.1.3.5), encoded by RGE_05350 or RGE_07790 or RGE_33360 or RGE_45750.
- 9H-xanthine + alpha-D-ribose 1-phosphate(2-) <=> xanthosine + phosphate in the intracellular. Xanthosine:orthophosphate ribosyltransferase (EC 2.4.2.-, 2.4.2.1), encoded by RGE_45580.
- H(+) + diphosphate(3-) + 5'-xanthylate(2-) <=> XTP(3-) + H2O in the intracellular. XTP pyrophosphohydrolase (EC 3.6.1.-, 3.6.1.19), encoded by RGE_35470.
- diphosphate(3-) + DNA <=> dGTP(3-) + DNA in the intracellular. Deoxyguanosine 5'-triphosphate:DNA deoxynucleotidyltransferase (DNA-directed) (EC 2.7.7.7), encoded by RGE_00020 or RGE_13680 or RGE_18670 or RGE_26080 or RGE_29130 or RGE_33000 or RGE_33870 or RGE_43320 or RGE_45180.
- H(+) + ATP + dGDP <=> dGTP(3-) + ADP in the intracellular. ATP:dGDP phosphotransferase (EC 2.7.4.6), encoded by RGE_27600 or RGE_04640 or RGE_22610.
- thioredoxin + GTP <=> thioredoxin disulfide + H2O + dGTP(3-) in the intracellular. 2'-Deoxyguanosine 5'-triphosphate:oxydized-thioredoxin 2'-oxidoreductase (EC 1.17.4.2), encoded by RGE_03830.
- pyruvate + dGTP(3-) <=> H(+) + dGDP + phosphoenolpyruvate in the intracellular. dGTP:pyruvate 2-O-phosphotransferase (EC 2.7.1.40), encoded by RGE_04640 or RGE_22610 or RGE_27600.
- H(+) + ATP + sulfate <=> diphosphate(3-) + adenosine 5'-phosphosulfate in the intracellular. ATP:sulfate adenylyltransferase (EC 2.7.7.4), encoded by RGE_31260 or RGE_31270.
- H(+) + 3'-phosphoadenosine-5'-phosphosulfate + ADP <=> adenosine 5'-phosphosulfate + ATP in the intracellular. ATP:adenylylsulfate 3'-phosphotransferase (EC 2.7.1.25), encoded by RGE_31270 or RGE_31250.
- H2O + GTP <=> H(+) + diphosphate(3-) + GMP(3-) in the intracellular. GTP diphosphohydrolase (diphosphate-forming) (EC 3.5.4.25, 3.6.1.19, 3.6.1.55, 3.6.1.8, 3.6.1.9), encoded by RGE_35470.
- guanosine + phosphate <=> GMP(3-) + H2O in the intracellular. Guanosine 5'-monophosphate phosphohydrolase (EC 3.1.3.1, 3.1.3.2, 3.1.3.25, 3.1.3.31, 3.1.3.5, 3.1.3.6, 3.6.1.11), encoded by RGE_05350 or RGE_07790 or RGE_33360 or RGE_45750.
- guanine + 5-phosphoribosyl diphosphate <=> diphosphate(3-) + GMP(3-) in the intracellular. GMP:diphosphate 5-phospho-alpha-D-ribosyltransferase (EC 2.4.2.22, 2.4.2.7, 2.4.2.8), encoded by RGE_47000.
- dITP + H2O <=> H(+) + diphosphate(3-) + dIMP in the intracellular. 2'-Deoxyinosine-5'-triphosphate pyrophosphohydrolase (EC 3.6.1.-, 3.6.1.19), encoded by RGE_35470.
- 5-phosphoribosyl diphosphate + 5-amino-4-imidazolecarboxyamide <=> diphosphate(3-) + 5-amino-1-(5-phospho-D-ribosyl)imidazole-4-carboxamide(2-) in the intracellular. 1-(5'-Phosphoribosyl)-5-amino-4-imidazolecarboxamide:pyrophosphate phosphoribosyltransferase (EC 2.4.2.7), encoded by RGE_47000.
- (2S)-2-[5-amino-1-(5-O-phosphonato-beta-D-ribosyl)imidazole-4-carboxamido]succinate <=> 5-amino-1-(5-phospho-D-ribosyl)imidazole-4-carboxamide(2-) + fumarate(2-) in the intracellular. 1-(5'-Phosphoribosyl)-5-amino-4-(N-succinocarboxamide)-imidazole AMP-lyase (EC 4.3.2.2), encoded by RGE_45860.
- H2O + hypoxanthine + NAD(+) <=> H(+) + NADH(2-) + 9H-xanthine in the intracellular. hypoxanthine:NAD+ oxidoreductase (EC 1.1.1.204, 1.17.1.4), encoded by RGE_39960 or RGE_39970.
- H(+) + NADH(2-) + 7,9-dihydro-1H-purine-2,6,8(3H)-trione <=> 9H-xanthine + H2O + NAD(+) in the intracellular. xanthine:NAD+ oxidoreductase (EC 1.1.1.204, 1.17.1.4), encoded by RGE_39960 or RGE_39970.
- H2O + hypoxanthine + dioxygen <=> 9H-xanthine + hydrogen peroxide in the intracellular. Hypoxanthine:oxygen oxidoreductase (EC 1.17.1.4, 1.17.3.2, 1.2.3.11), encoded by RGE_39960 or RGE_39970.
- hydrogen peroxide + 7,9-dihydro-1H-purine-2,6,8(3H)-trione <=> 9H-xanthine + H2O + dioxygen in the intracellular. Xanthine:oxygen oxidoreductase (EC 1.17.3.2), encoded by RGE_39960 or RGE_39970.
- hypoxanthine + alpha-D-ribose 1-phosphate(2-) <=> inosine + phosphate in the intracellular. inosine:phosphate alpha-D-ribosyltransferase (EC 2.4.2.1, 2.4.2.15, 2.4.2.44), encoded by RGE_45580.
- adenine + 2-deoxy-alpha-D-ribose 1-phosphate(2-) <=> 2'-deoxyadenosine + phosphate in the intracellular. Deoxyadenosine:orthophosphate ribosyltransferase (EC 2.4.2.1, 2.4.2.4), encoded by RGE_45580.
- H(+) + dAMP + ADP <=> ATP + 2'-deoxyadenosine in the intracellular. ATP:deoxyadenosine 5'-phosphotransferase (EC 2.7.1.74, 2.7.1.76), encoded by RGE_05350 or RGE_07790 or RGE_33360 or RGE_45750.
- H(+) + GTP + ADP <=> ATP + GDP(2-) in the intracellular. ATP:GDP phosphotransferase (EC 2.7.4.6, 2.7.4.8), encoded by RGE_27600 or RGE_04640 or RGE_22610.
- H(+) + AMP + 5-phosphoribosyl diphosphate <=> ATP + D-ribose 5-phosphate in the intracellular. ATP:D-ribose-5-phosphate diphosphotransferase (EC 2.7.6.1), encoded by RGE_08710 or RGE_41960.
- alpha-D-ribose 1-phosphate(2-) <=> D-ribose 5-phosphate in the intracellular. D-Ribose 1,5-phosphomutase (EC 5.4.2.2, 5.4.2.7), encoded by RGE_22370.
- adenine + D-ribose 5-phosphate <=> AMP + H2O in the intracellular. AMP phosphoribohydrolase (EC 3.2.2.4), encoded by RGE_43800.
- H2O + ADP-D-ribose <=> 2 H(+) + AMP + D-ribose 5-phosphate in the intracellular. ADP-ribose ribophosphohydrolase (EC 3.6.1.-, 3.6.1.13, 3.6.1.21, 3.6.1.53), encoded by RGE_15710.
- H(+) + (2S)-2-[5-amino-1-(5-O-phosphonato-beta-D-ribosyl)imidazole-4-carboxamido]succinate + ADP + phosphate <=> ATP + L-aspartate(1-) + 5-amino-1-(5-phosphonato-D-ribosyl)imidazole-4-carboxylate in the intracellular. 1-(5-Phosphoribosyl)-5-amino-4-carboxyimidazole:L-aspartate ligase (ADP-forming) (EC 6.3.2.6), encoded by RGE_04660.
- 5-amino-1-(5-phosphonato-D-ribosyl)imidazole-4-carboxylate <=> 5-carboxylatoamino-1-(5-O-phosphonato-D-ribosyl)imidazole(3-) in the intracellular. 5-carboxyamino-1-(5-phospho-D-ribosyl)imidazole carboxymutase (EC 5.4.99.18), encoded by RGE_04680.
- ATP + ADP <=> ATP + ADP in the intracellular. ATP:ADP phosphatransferase (EC 2.4.2.12, 2.7.4.6, 3.6.4.10), encoded by RGE_27600 or RGE_04640 or RGE_22610.
- AMP + ATP <=> 2 ADP in the intracellular. ATP:AMP phosphotransferase (EC 2.7.4.3), encoded by RGE_32030.
- H(+) + AMP + ADP <=> adenosine + ATP in the intracellular. ATP:adenosine 5'-phosphotransferase (EC 2.7.1.20, 2.7.1.74), encoded by RGE_42290 or RGE_05350 or RGE_07790 or RGE_33360 or RGE_45750.
- adenosine + phosphate <=> AMP + H2O in the intracellular. Adenosine 5'-monophosphate phosphohydrolase (EC 3.1.3.1, 3.1.3.2, 3.1.3.31, 3.1.3.5, 3.1.3.6, 3.6.1.11, 3.6.1.5, 3.6.1.9), encoded by RGE_05350 or RGE_07790 or RGE_33360 or RGE_45750 or RGE_42290.
- adenosine + phosphate <=> adenine + alpha-D-ribose 1-phosphate(2-) in the intracellular. Adenosine:phosphate alpha-D-ribosyltransferase (EC 2.4.2.1, 2.4.2.28), encoded by RGE_45580.
- H2O + adenosine <=> adenine + beta-D-ribose in the intracellular. Adenosine ribohydrolase (EC 3.2.2.1, 3.2.2.7, 3.2.2.8), encoded by RGE_45580.
- guanine + alpha-D-ribose 1-phosphate(2-) <=> guanosine + phosphate in the intracellular. guanosine:phosphate alpha-D-ribosyltransferase (EC 2.4.2.1, 2.4.2.15), encoded by RGE_45580.
- H(+) + ATP + IDP <=> ITP(3-) + ADP in the intracellular. ATP:IDP phosphotransferase (EC 2.7.4.6), encoded by RGE_27600.
- H(+) + 5-hydroxy-2-oxo-4-ureido-2,5-dihydro-1H-imidazole-5-carboxylate <=> 5-hydroxyisouric acid + H2O in the intracellular. 5-hydroxyisourate amidohydrolase (EC 3.5.2.17), encoded by RGE_39870.
- 2 H(+) + guanosine 3',5'-bis(diphosphate) + phosphate <=> H(+) + guanosine 3'-diphosphate 5'-triphosphate + H2O in the intracellular. guanosine 3'-diphosphate 5'-triphosphate 5'-phosphohydrolase (EC 3.6.1.11, 3.6.1.40), encoded by RGE_33830.
- H(+) + AMP + guanosine 3'-diphosphate 5'-triphosphate <=> ATP + GTP in the intracellular. ATP:GTP 3'-diphosphotransferase (EC 2.7.6.5), encoded by RGE_26840 or RGE_35700.
- 2 H(+) + 2 ADP <=> P(1),P(4)-bis(5'-adenosyl) tetraphosphate(4-) + H2O in the intracellular. P1,P4-bis(5'-adenosyl)-tetraphosphate nucleotidebisphosphohydrolase (EC 3.6.1.41), encoded by RGE_18220.
- H2O + 2',3'-cyclic GMP <=> H(+) + 3'-GMP in the intracellular. 2',3'-Cyclic GMP 3'-nucleotidohydrolase (EC 3.1.4.16), encoded by RGE_32330.
- H2O + 2',3'-cyclic AMP <=> H(+) + 3'-AMP in the intracellular. 2',3'-Cyclic AMP 3'-nucleotidohydrolase (EC 3.1.4.16), encoded by RGE_32330.
- dIDP + ATP <=> dITP + ADP in the intracellular. ATP:dIDP phosphotransferase (EC 2.7.4.6), encoded by RGE_27600.
- Allantoin <=> Allantoin in the intracellular. (S)(+)-Allantoin racemase (EC 5.1.99.3), encoded by RGE_43630.

Subsystem: Purine metabolism